AGORA2 Escherichia coli TW14301: Citric acid cycle
Organism: Escherichia coli TW14301
23 reactions and 32 genes.

- Citrate <=> cis-Aconitate + Water in the cytosol. aconitase (half-reaction A, Citrate hydro-lyase) (EC 4.2.1.3), encoded by ECTW14301_RS23525 or (ECTW14301_RS16025 and ECTW14301_RS16025).
- cis-Aconitate + Water <=> Isocitrate in the cytosol. aconitase (half-reaction B, Isocitrate hydro-lyase) (EC 4.2.1.3), encoded by ECTW14301_RS23525 or (ECTW14301_RS16025 and ECTW14301_RS16025).
- Isocitrate + Nicotinamide adenine dinucleotide => 2-Oxoglutarate + Carbon dioxide + Nicotinamide adenine dinucleotide - reduced in the cytosol. isocitrate dehydrogenase NAD irreversible, no gene assigned.
- 2-Oxoglutarate + proton + Thiamine diphosphate => 3-Carboxy-1-hydroxypropyl-ThPP + Carbon dioxide in the cytosol. 2-oxoglutarate dehydrogenase (EC 1.2.4.2), encoded by 1005526.3.207_13.peg or 1005526.3.852_11.peg or 1005526.3.853_12.peg.
- 3-Carboxy-1-hydroxypropyl-ThPP + lipoamide <=> S-Succinyldihydrolipoamide + Thiamine diphosphate in the cytosol. 3-Carboxy-1-hydroxypropyl-ThPP:lipoamide (EC 1.2.4.2), encoded by 1005526.3.207_13.peg or 1005526.3.852_11.peg or 1005526.3.853_12.peg.
- Isocitrate + Nicotinamide adenine dinucleotide phosphate => 2-Oxoglutarate + Carbon dioxide + Nicotinamide adenine dinucleotide phosphate - reduced in the cytosol. Isocitrate Dehydrogenase (NADP) (EC 1.1.1.42), encoded by 1005526.3.1553_7.peg or 1005526.3.1607_7.peg.
- Isocitrate => glyoxylate + Succinate in the cytosol. Isocitrate lyase (EC 4.1.3.1), encoded by 1005526.3.4780_41.peg.
- Flavin adenine dinucleotide oxidized + Succinate => Flavin adenine dinucleotide reduced + Fumarate in the cytosol. succinate dehydrogenase, no gene assigned.
- Fumarate + Menaquinol 8 => Menaquinone 8 + Succinate in the cytosol. fumarate reductase (EC 1.3.99.1), encoded by 1005526.3.4952_26.peg or 1005526.3.4953_24.peg.
- Menaquinone 8 + Succinate => Fumarate + Menaquinol 8 in the cytosol. succinate dehydrogenase (irreversible) (menaquinone8), encoded by 1005526.3.847_29.peg or 1005526.3.848_33.peg.
- 2-Demethylmenaquinol 8 + Fumarate => 2-Demethylmenaquinone 8 + Succinate in the cytosol. fumarate reductase (EC 1.3.99.1), encoded by 1005526.3.4952_26.peg or 1005526.3.4953_24.peg.
- Ubiquinone-8 + Succinate => Fumarate + Ubiquinol-8 in the cytosol. succinate dehydrogenase (irreversible) (EC 1.3.5.2), encoded by 1005526.3.847_29.peg or 1005526.3.848_33.peg.
- Fumarate + Ubiquinol-8 => Ubiquinone-8 + Succinate in the cytosol. fumarate reductase (EC 1.3.99.1), no gene assigned.
- ATP + Coenzyme A + Succinate <=> ADP + hydrogenphosphate + Succinyl-CoA in the cytosol. succinyl-CoA synthetase (ADP-forming) (EC 6.2.1.5), encoded by 1005526.3.854_21.peg or 1005526.3.855_20.peg.
- dihydrolipoamide + Succinyl-CoA => S-Succinyldihydrolipoamide + Coenzyme A in the cytosol. succinyl-CoA:enzyme N6-(dihydrolipoyl)lysine S-succinyltransferase, irreversible, encoded by 1005526.3.207_13.peg or 1005526.3.852_11.peg or 1005526.3.853_12.peg.
- Fumarate + Water <=> L-malate in the cytosol. Fumarase (EC 4.2.1.2), encoded by 1005526.3.2111_36.peg or 1005526.3.2112_34.peg or 1005526.3.4919_35.peg or 1005526.3.4937_36.peg or 1005526.3.859_37.peg.
- Flavin adenine dinucleotide oxidized + L-malate => Flavin adenine dinucleotide reduced + Oxaloacetate in the cytosol. (S)-Malate:FAD oxidoreductase, irreversible, encoded by ECTW14301_RS10805.
- L-malate + Nicotinamide adenine dinucleotide <=> proton + Nicotinamide adenine dinucleotide - reduced + Oxaloacetate in the cytosol. Malate Dehydrogenase (EC 1.1.1.299, 1.1.1.37), encoded by 1005526.3.3932_38.peg.
- Citrate + Coenzyme A + proton <=> Acetyl-CoA + Water + Oxaloacetate in the cytosol. Oxaloacetate synthase, reversible (EC 2.3.3.1, 2.3.3.3, 4.1.3.7), encoded by 1005526.3.844.peg.
- ATP + Oxaloacetate => ADP + Carbon dioxide + Phosphoenolpyruvate in the cytosol. phosphoenolpyruvate carboxykinase (EC 4.1.1.49), no gene assigned.
- L-malate + Nicotinamide adenine dinucleotide => Carbon dioxide + Nicotinamide adenine dinucleotide - reduced + Pyruvate in the cytosol. malic enzyme (NAD) (EC 1.1.1.38), encoded by ECTW14301_RS15265.
- Citrate => Acetate + Oxaloacetate in the cytosol. Citrate Lyase (EC 4.1.3.6), encoded by ECTW14301_RS21020 or ECTW14301_RS21025 or ECTW14301_RS21015.
- Flavin adenine dinucleotide reduced + Ubiquinone-8 <=> Flavin adenine dinucleotide oxidized + Ubiquinol-8 in the cytosol. succinate dehyrdogenase (EC 1.3.99.1), encoded by ((ECTW14301_RS20555 or ECTW14301_RS01205) and (ECTW14301_RS01210 or ECTW14301_RS20550)) or ECTW14301_RS0125075 or ECTW14301_RS20560.

Genes: 1005526.3.207_13.peg, 1005526.3.852_11.peg, 1005526.3.853_12.peg, ECTW14301_RS23525, ECTW14301_RS16025, ECTW14301_RS21020, ECTW14301_RS21025, ECTW14301_RS21015, 1005526.3.4952_26.peg, 1005526.3.4953_24.peg, 1005526.3.2111_36.peg, 1005526.3.2112_34.peg, 1005526.3.4919_35.peg, 1005526.3.4937_36.peg, 1005526.3.859_37.peg, 1005526.3.1553_7.peg, 1005526.3.1607_7.peg, 1005526.3.4780_41.peg, ECTW14301_RS10805, 1005526.3.3932_38.peg, ECTW14301_RS15265, 1005526.3.844.peg, ECTW14301_RS20555, ECTW14301_RS01205, ECTW14301_RS01210, ECTW14301_RS20550, ECTW14301_RS0125075, ECTW14301_RS20560, 1005526.3.847_29.peg, 1005526.3.848_33.peg, 1005526.3.854_21.peg, 1005526.3.855_20.peg